Porphyrin and chlorophyll metabolism in Pseudomonas putida KT2440
Subsystem of Published model iJN746, a genome-scale metabolic model of Pseudomonas putida KT2440. It holds 9 reactions and 9 genes.
The model file names no subsystems; reactions are grouped by the subsystem or pathway that their identifiers have in BiGG, VMH, KEGG or MetaCyc, so a group may be only a fragment of its pathway.

1. cob(I)yrinic acid a,c-diamide adenosyltransferase (CYRDAAT), EC 2.5.1.17
   ATP + Cob(I)yrinate a,c diamide + H+ -> Adenosyl cobyrinate diamide + Inorganic triphosphate  (cytosol)
   Genes: PP_1672

2. precorrin-2 C20-methyltransferase (PC20M), EC 2.1.1.130
   S-Adenosyl-L-methionine + dihydrosirohydrochlorin -> S-Adenosyl-L-homocysteine + H+ + Precorrin 3 A  (cytosol)
   Genes: PP_4827

3. Precorrin 3A + Oxygen <=> Precorrin 3B (R05217)
   H+ + 0.5 O2 + Precorrin 3 A -> Precorrin 3B  (cytosol)
   Genes: PP_4829

4. precorrin-3B C17-methyltransferase (PC17M), EC 2.1.1.131
   S-Adenosyl-L-methionine + Precorrin 3B -> S-Adenosyl-L-homocysteine + 3 H+ + Precorrin 4  (cytosol)
   Genes: PP_4826

5. precorrin-4 C11-methyltransferase (PC11M), EC 2.1.1.133
   S-Adenosyl-L-methionine + Precorrin 4 -> S-Adenosyl-L-homocysteine + H+ + Precorrin 5  (cytosol)
   Genes: PP_3410

6. precorrin-6A reductase (PC6AR), EC 1.3.1.54
   H+ + Nicotinamide adenine dinucleotide phosphate - reduced + Precorrin 6A -> Nicotinamide adenine dinucleotide phosphate + Precorrin 6B  (cytosol)
   Genes: PP_4832

7. precorrin-6Y C5,15-methyltransferase (decarboxylating) (PC6YM), EC 2.1.1.132
   2 S-Adenosyl-L-methionine + Precorrin 6B -> 2 S-Adenosyl-L-homocysteine + CO2 + 2 H+ + Precorrin 8  (cytosol)
   Genes: PP_4830

8. Hydrogenobyrinate  <=> Hydrogenobyrinate a,c diamide (R05224)
   2 ATP + 2 L-Glutamine + H2O + Hydrogenobyrinate -> 2 ADP + 2 L-Glutamate + H+ + Hydrogenobyrinate a,c diamide + Diphosphate  (cytosol)
   Genes: PP_1673

9. uroporphyrinogen decarboxylase (uroporphyrinogen I) (UPPDC2), EC 4.1.1.37
   4 H+ + Uroporphyrinogen I -> 4 CO2 + Coproporphyrinogen I  (cytosol)
   Genes: PP_5074

Genes: PP_1672, PP_3410, PP_4826, PP_4827, PP_4832, PP_4830, PP_4829, PP_1673, PP_5074